Transport, biofluid in Homo sapiens (part 77 of 78)
Subsystem of Male whole body metabolic reconstruction, Harvetta. (Digital-Metabolic-Twin-Centre/gpuGEM), a genome-scale metabolic model of Homo sapiens. It holds 19248 reactions and 3 genes.

18775. GI_EX_hspg_degr_8[lu]_[d]
   "Product IDOURASE_HS2, GlcN2,6diS-IdoA-GlcNAc3S-GlcA-Gal-Gal-Xyl-L-Ser (protein)" [d] => "Product IDOURASE_HS2, GlcN2,6diS-IdoA-GlcNAc3S-GlcA-Gal-Gal-Xyl-L-Ser (protein)" [lu]

18776. SI_EX_hspg_degr_8[lu]_[luSI]
   "Product IDOURASE_HS2, GlcN2,6diS-IdoA-GlcNAc3S-GlcA-Gal-Gal-Xyl-L-Ser (protein)" [lu] => "Product IDOURASE_HS2, GlcN2,6diS-IdoA-GlcNAc3S-GlcA-Gal-Gal-Xyl-L-Ser (protein)" [luSI]

18777. SI_EX_hspg_degr_8[luSI]_[luLI]
   "Product IDOURASE_HS2, GlcN2,6diS-IdoA-GlcNAc3S-GlcA-Gal-Gal-Xyl-L-Ser (protein)" [luSI] => "Product IDOURASE_HS2, GlcN2,6diS-IdoA-GlcNAc3S-GlcA-Gal-Gal-Xyl-L-Ser (protein)" [luLI]

18778. LI_EX_hspg_degr_8[luLI]_[fe]
   "Product IDOURASE_HS2, GlcN2,6diS-IdoA-GlcNAc3S-GlcA-Gal-Gal-Xyl-L-Ser (protein)" [luLI] => "Product IDOURASE_HS2, GlcN2,6diS-IdoA-GlcNAc3S-GlcA-Gal-Gal-Xyl-L-Ser (protein)" [fe]

18779. GI_EX_hspg_degr_9[lu]_[d]
   "Product AS6TASE_HS2, GlcN2S-IdoA-GlcNAc3S-GlcA-Gal-Gal-Xyl-L-Ser (protein)" [d] => "Product AS6TASE_HS2, GlcN2S-IdoA-GlcNAc3S-GlcA-Gal-Gal-Xyl-L-Ser (protein)" [lu]

18780. SI_EX_hspg_degr_9[lu]_[luSI]
   "Product AS6TASE_HS2, GlcN2S-IdoA-GlcNAc3S-GlcA-Gal-Gal-Xyl-L-Ser (protein)" [lu] => "Product AS6TASE_HS2, GlcN2S-IdoA-GlcNAc3S-GlcA-Gal-Gal-Xyl-L-Ser (protein)" [luSI]

18781. SI_EX_hspg_degr_9[luSI]_[luLI]
   "Product AS6TASE_HS2, GlcN2S-IdoA-GlcNAc3S-GlcA-Gal-Gal-Xyl-L-Ser (protein)" [luSI] => "Product AS6TASE_HS2, GlcN2S-IdoA-GlcNAc3S-GlcA-Gal-Gal-Xyl-L-Ser (protein)" [luLI]

18782. LI_EX_hspg_degr_9[luLI]_[fe]
   "Product AS6TASE_HS2, GlcN2S-IdoA-GlcNAc3S-GlcA-Gal-Gal-Xyl-L-Ser (protein)" [luLI] => "Product AS6TASE_HS2, GlcN2S-IdoA-GlcNAc3S-GlcA-Gal-Gal-Xyl-L-Ser (protein)" [fe]

18783. GI_EX_hspg_rest[lu]_[d]
   "Undegradable product GALASE_HS, Xyl-L-Ser (protein)" [d] => "Undegradable product GALASE_HS, Xyl-L-Ser (protein)" [lu]

18784. SI_EX_hspg_rest[lu]_[luSI]
   "Undegradable product GALASE_HS, Xyl-L-Ser (protein)" [lu] => "Undegradable product GALASE_HS, Xyl-L-Ser (protein)" [luSI]

18785. SI_EX_hspg_rest[luSI]_[luLI]
   "Undegradable product GALASE_HS, Xyl-L-Ser (protein)" [luSI] => "Undegradable product GALASE_HS, Xyl-L-Ser (protein)" [luLI]

18786. LI_EX_hspg_rest[luLI]_[fe]
   "Undegradable product GALASE_HS, Xyl-L-Ser (protein)" [luLI] => "Undegradable product GALASE_HS, Xyl-L-Ser (protein)" [fe]

18787. GI_EX_idon_L[lu]_[d]
   L-Idonate [d] => L-Idonate [lu]

18788. SI_EX_idon_L[lu]_[luSI]
   L-Idonate [lu] => L-Idonate [luSI]

18789. SI_EX_idon_L[luSI]_[luLI]
   L-Idonate [luSI] => L-Idonate [luLI]

18790. LI_EX_idon_L[luLI]_[fe]
   L-Idonate [luLI] => L-Idonate [fe]

18791. GI_EX_indole[lu]_[d]
   Indole [d] => Indole [lu]

18792. SI_EX_indole[lu]_[luSI]
   Indole [lu] => Indole [luSI]

18793. SI_EX_indole[luSI]_[luLI]
   Indole [luSI] => Indole [luLI]

18794. LI_EX_indole[luLI]_[fe]
   Indole [luLI] => Indole [fe]

18795. GI_EX_inulin[lu]_[d]
   Inulin [d] => Inulin [lu]

18796. SI_EX_inulin[lu]_[luSI]
   Inulin [lu] => Inulin [luSI]

18797. SI_EX_inulin[luSI]_[luLI]
   Inulin [luSI] => Inulin [luLI]

18798. LI_EX_inulin[luLI]_[fe]
   Inulin [luLI] => Inulin [fe]

18799. GI_EX_isetac[lu]_[d]
   Isethionic acid [d] => Isethionic acid [lu]

18800. SI_EX_isetac[lu]_[luSI]
   Isethionic acid [lu] => Isethionic acid [luSI]

18801. SI_EX_isetac[luSI]_[luLI]
   Isethionic acid [luSI] => Isethionic acid [luLI]

18802. LI_EX_isetac[luLI]_[fe]
   Isethionic acid [luLI] => Isethionic acid [fe]

18803. GI_EX_isobut[lu]_[d]
   Isobutyric acid [d] => Isobutyric acid [lu]

18804. SI_EX_isobut[lu]_[luSI]
   Isobutyric acid [lu] => Isobutyric acid [luSI]

18805. SI_EX_isobut[luSI]_[luLI]
   Isobutyric acid [luSI] => Isobutyric acid [luLI]

18806. LI_EX_isobut[luLI]_[fe]
   Isobutyric acid [luLI] => Isobutyric acid [fe]

18807. GI_EX_isocapr[lu]_[d]
   Isocaproic acid [d] => Isocaproic acid [lu]

18808. SI_EX_isocapr[lu]_[luSI]
   Isocaproic acid [lu] => Isocaproic acid [luSI]

18809. SI_EX_isocapr[luSI]_[luLI]
   Isocaproic acid [luSI] => Isocaproic acid [luLI]

18810. LI_EX_isocapr[luLI]_[fe]
   Isocaproic acid [luLI] => Isocaproic acid [fe]

18811. GI_EX_isoval[lu]_[d]
   Isovaleric acid [d] => Isovaleric acid [lu]

18812. SI_EX_isoval[lu]_[luSI]
   Isovaleric acid [lu] => Isovaleric acid [luSI]

18813. SI_EX_isoval[luSI]_[luLI]
   Isovaleric acid [luSI] => Isovaleric acid [luLI]

18814. LI_EX_isoval[luLI]_[fe]
   Isovaleric acid [luLI] => Isovaleric acid [fe]

18815. GI_EX_ispre[lu]_[d]
   Isoprene [d] => Isoprene [lu]

18816. SI_EX_ispre[lu]_[luSI]
   Isoprene [lu] => Isoprene [luSI]

18817. SI_EX_ispre[luSI]_[luLI]
   Isoprene [luSI] => Isoprene [luLI]

18818. LI_EX_ispre[luLI]_[fe]
   Isoprene [luLI] => Isoprene [fe]

18819. GI_EX_kdo[lu]_[d]
   3-Deoxy-D-manno-2-octulosonate [d] => 3-Deoxy-D-manno-2-octulosonate [lu]

18820. SI_EX_kdo[lu]_[luSI]
   3-Deoxy-D-manno-2-octulosonate [lu] => 3-Deoxy-D-manno-2-octulosonate [luSI]

18821. SI_EX_kdo[luSI]_[luLI]
   3-Deoxy-D-manno-2-octulosonate [luSI] => 3-Deoxy-D-manno-2-octulosonate [luLI]

18822. LI_EX_kdo[luLI]_[fe]
   3-Deoxy-D-manno-2-octulosonate [luLI] => 3-Deoxy-D-manno-2-octulosonate [fe]

18823. GI_EX_kesto[lu]_[d]
   "Kestose (2 fru, 1 glc inulin-type fructo-oligosaccharide)" [d] => "Kestose (2 fru, 1 glc inulin-type fructo-oligosaccharide)" [lu]

18824. SI_EX_kesto[lu]_[luSI]
   "Kestose (2 fru, 1 glc inulin-type fructo-oligosaccharide)" [lu] => "Kestose (2 fru, 1 glc inulin-type fructo-oligosaccharide)" [luSI]

18825. SI_EX_kesto[luSI]_[luLI]
   "Kestose (2 fru, 1 glc inulin-type fructo-oligosaccharide)" [luSI] => "Kestose (2 fru, 1 glc inulin-type fructo-oligosaccharide)" [luLI]

18826. LI_EX_kesto[luLI]_[fe]
   "Kestose (2 fru, 1 glc inulin-type fructo-oligosaccharide)" [luLI] => "Kestose (2 fru, 1 glc inulin-type fructo-oligosaccharide)" [fe]

18827. GI_EX_kestopt[lu]_[d]
   "Kestopentaose (4 fru, 1 glc inulin-type fructo-oligosaccharide)" [d] => "Kestopentaose (4 fru, 1 glc inulin-type fructo-oligosaccharide)" [lu]

18828. SI_EX_kestopt[lu]_[luSI]
   "Kestopentaose (4 fru, 1 glc inulin-type fructo-oligosaccharide)" [lu] => "Kestopentaose (4 fru, 1 glc inulin-type fructo-oligosaccharide)" [luSI]

18829. SI_EX_kestopt[luSI]_[luLI]
   "Kestopentaose (4 fru, 1 glc inulin-type fructo-oligosaccharide)" [luSI] => "Kestopentaose (4 fru, 1 glc inulin-type fructo-oligosaccharide)" [luLI]

18830. LI_EX_kestopt[luLI]_[fe]
   "Kestopentaose (4 fru, 1 glc inulin-type fructo-oligosaccharide)" [luLI] => "Kestopentaose (4 fru, 1 glc inulin-type fructo-oligosaccharide)" [fe]

18831. GI_EX_kestottr[lu]_[d]
   "Kestotetraose (3 fru, 1 glc inulin-type fructo-oligosaccharide)" [d] => "Kestotetraose (3 fru, 1 glc inulin-type fructo-oligosaccharide)" [lu]

18832. SI_EX_kestottr[lu]_[luSI]
   "Kestotetraose (3 fru, 1 glc inulin-type fructo-oligosaccharide)" [lu] => "Kestotetraose (3 fru, 1 glc inulin-type fructo-oligosaccharide)" [luSI]

18833. SI_EX_kestottr[luSI]_[luLI]
   "Kestotetraose (3 fru, 1 glc inulin-type fructo-oligosaccharide)" [luSI] => "Kestotetraose (3 fru, 1 glc inulin-type fructo-oligosaccharide)" [luLI]

18834. LI_EX_kestottr[luLI]_[fe]
   "Kestotetraose (3 fru, 1 glc inulin-type fructo-oligosaccharide)" [luLI] => "Kestotetraose (3 fru, 1 glc inulin-type fructo-oligosaccharide)" [fe]

18835. GI_EX_levan1000[lu]_[d]
   Levan [d] => Levan [lu]

18836. SI_EX_levan1000[lu]_[luSI]
   Levan [lu] => Levan [luSI]

18837. SI_EX_levan1000[luSI]_[luLI]
   Levan [luSI] => Levan [luLI]

18838. LI_EX_levan1000[luLI]_[fe]
   Levan [luLI] => Levan [fe]

18839. GI_EX_levanb[lu]_[d]
   Levanbiose [d] => Levanbiose [lu]

18840. SI_EX_levanb[lu]_[luSI]
   Levanbiose [lu] => Levanbiose [luSI]

18841. SI_EX_levanb[luSI]_[luLI]
   Levanbiose [luSI] => Levanbiose [luLI]

18842. LI_EX_levanb[luLI]_[fe]
   Levanbiose [luLI] => Levanbiose [fe]

18843. GI_EX_levanttr[lu]_[d]
   Levantriose [d] => Levantriose [lu]

18844. SI_EX_levanttr[lu]_[luSI]
   Levantriose [lu] => Levantriose [luSI]

18845. SI_EX_levanttr[luSI]_[luLI]
   Levantriose [luSI] => Levantriose [luLI]

18846. LI_EX_levanttr[luLI]_[fe]
   Levantriose [luLI] => Levantriose [fe]

18847. GI_EX_levantttr[lu]_[d]
   Levantetraose [d] => Levantetraose [lu]

18848. SI_EX_levantttr[lu]_[luSI]
   Levantetraose [lu] => Levantetraose [luSI]

18849. SI_EX_levantttr[luSI]_[luLI]
   Levantetraose [luSI] => Levantetraose [luLI]

18850. LI_EX_levantttr[luLI]_[fe]
   Levantetraose [luLI] => Levantetraose [fe]

18851. GI_EX_lichn[lu]_[d]
   "Lichenin from Icelandic moss, 170 glucose residues. DOI: 10.1039/JR9570001951" [d] => "Lichenin from Icelandic moss, 170 glucose residues. DOI: 10.1039/JR9570001951" [lu]

18852. SI_EX_lichn[lu]_[luSI]
   "Lichenin from Icelandic moss, 170 glucose residues. DOI: 10.1039/JR9570001951" [lu] => "Lichenin from Icelandic moss, 170 glucose residues. DOI: 10.1039/JR9570001951" [luSI]

18853. SI_EX_lichn[luSI]_[luLI]
   "Lichenin from Icelandic moss, 170 glucose residues. DOI: 10.1039/JR9570001951" [luSI] => "Lichenin from Icelandic moss, 170 glucose residues. DOI: 10.1039/JR9570001951" [luLI]

18854. LI_EX_lichn[luLI]_[fe]
   "Lichenin from Icelandic moss, 170 glucose residues. DOI: 10.1039/JR9570001951" [luLI] => "Lichenin from Icelandic moss, 170 glucose residues. DOI: 10.1039/JR9570001951" [fe]

18855. GI_EX_lmn2[lu]_[d]
   Laminaribiose [d] => Laminaribiose [lu]

18856. SI_EX_lmn2[lu]_[luSI]
   Laminaribiose [lu] => Laminaribiose [luSI]

18857. SI_EX_lmn2[luSI]_[luLI]
   Laminaribiose [luSI] => Laminaribiose [luLI]

18858. LI_EX_lmn2[luLI]_[fe]
   Laminaribiose [luLI] => Laminaribiose [fe]

18859. GI_EX_lmn30[lu]_[d]
   "Laminarin (n=30 repeat units, beta -1,3 glc)" [d] => "Laminarin (n=30 repeat units, beta -1,3 glc)" [lu]

18860. SI_EX_lmn30[lu]_[luSI]
   "Laminarin (n=30 repeat units, beta -1,3 glc)" [lu] => "Laminarin (n=30 repeat units, beta -1,3 glc)" [luSI]

18861. SI_EX_lmn30[luSI]_[luLI]
   "Laminarin (n=30 repeat units, beta -1,3 glc)" [luSI] => "Laminarin (n=30 repeat units, beta -1,3 glc)" [luLI]

18862. LI_EX_lmn30[luLI]_[fe]
   "Laminarin (n=30 repeat units, beta -1,3 glc)" [luLI] => "Laminarin (n=30 repeat units, beta -1,3 glc)" [fe]

18863. GI_EX_lyx_L[lu]_[d]
   L-lyxose [d] => L-lyxose [lu]

18864. SI_EX_lyx_L[lu]_[luSI]
   L-lyxose [lu] => L-lyxose [luSI]

18865. SI_EX_lyx_L[luSI]_[luLI]
   L-lyxose [luSI] => L-lyxose [luLI]

18866. LI_EX_lyx_L[luLI]_[fe]
   L-lyxose [luLI] => L-lyxose [fe]

18867. GI_EX_man6p[lu]_[d]
   Mannose 6-phosphate [d] => Mannose 6-phosphate [lu]

18868. SI_EX_man6p[lu]_[luSI]
   Mannose 6-phosphate [lu] => Mannose 6-phosphate [luSI]

18869. SI_EX_man6p[luSI]_[luLI]
   Mannose 6-phosphate [luSI] => Mannose 6-phosphate [luLI]

18870. LI_EX_man6p[luLI]_[fe]
   Mannose 6-phosphate [luLI] => Mannose 6-phosphate [fe]

18871. GI_EX_mannan[lu]_[d]
   "Alpha-mannan, yeast, has a MW of about 25000 (PMID: 5461381), equals ~ 140 mannose units. ID according to iMM904" [d] => "Alpha-mannan, yeast, has a MW of about 25000 (PMID: 5461381), equals ~ 140 mannose units. ID according to iMM904" [lu]

18872. SI_EX_mannan[lu]_[luSI]
   "Alpha-mannan, yeast, has a MW of about 25000 (PMID: 5461381), equals ~ 140 mannose units. ID according to iMM904" [lu] => "Alpha-mannan, yeast, has a MW of about 25000 (PMID: 5461381), equals ~ 140 mannose units. ID according to iMM904" [luSI]

18873. SI_EX_mannan[luSI]_[luLI]
   "Alpha-mannan, yeast, has a MW of about 25000 (PMID: 5461381), equals ~ 140 mannose units. ID according to iMM904" [luSI] => "Alpha-mannan, yeast, has a MW of about 25000 (PMID: 5461381), equals ~ 140 mannose units. ID according to iMM904" [luLI]

18874. LI_EX_mannan[luLI]_[fe]
   "Alpha-mannan, yeast, has a MW of about 25000 (PMID: 5461381), equals ~ 140 mannose units. ID according to iMM904" [luLI] => "Alpha-mannan, yeast, has a MW of about 25000 (PMID: 5461381), equals ~ 140 mannose units. ID according to iMM904" [fe]

18875. GI_EX_mantr[lu]_[d]
   "Mannotriose (beta-1,4)" [d] => "Mannotriose (beta-1,4)" [lu]

18876. SI_EX_mantr[lu]_[luSI]
   "Mannotriose (beta-1,4)" [lu] => "Mannotriose (beta-1,4)" [luSI]

18877. SI_EX_mantr[luSI]_[luLI]
   "Mannotriose (beta-1,4)" [luSI] => "Mannotriose (beta-1,4)" [luLI]

18878. LI_EX_mantr[luLI]_[fe]
   "Mannotriose (beta-1,4)" [luLI] => "Mannotriose (beta-1,4)" [fe]

18879. GI_EX_melib[lu]_[d]
   "TG(18:4(6Z,9Z,12Z,15Z)/18:1(9Z)/20:5(5Z,8Z,11Z,14Z,17Z))" [d] => "TG(18:4(6Z,9Z,12Z,15Z)/18:1(9Z)/20:5(5Z,8Z,11Z,14Z,17Z))" [lu]

18880. SI_EX_melib[lu]_[luSI]
   "TG(18:4(6Z,9Z,12Z,15Z)/18:1(9Z)/20:5(5Z,8Z,11Z,14Z,17Z))" [lu] => "TG(18:4(6Z,9Z,12Z,15Z)/18:1(9Z)/20:5(5Z,8Z,11Z,14Z,17Z))" [luSI]

18881. SI_EX_melib[luSI]_[luLI]
   "TG(18:4(6Z,9Z,12Z,15Z)/18:1(9Z)/20:5(5Z,8Z,11Z,14Z,17Z))" [luSI] => "TG(18:4(6Z,9Z,12Z,15Z)/18:1(9Z)/20:5(5Z,8Z,11Z,14Z,17Z))" [luLI]

18882. LI_EX_melib[luLI]_[fe]
   "TG(18:4(6Z,9Z,12Z,15Z)/18:1(9Z)/20:5(5Z,8Z,11Z,14Z,17Z))" [luLI] => "TG(18:4(6Z,9Z,12Z,15Z)/18:1(9Z)/20:5(5Z,8Z,11Z,14Z,17Z))" [fe]

18883. GI_EX_met_D[lu]_[d]
   D-Methionine [d] => D-Methionine [lu]

18884. SI_EX_met_D[lu]_[luSI]
   D-Methionine [lu] => D-Methionine [luSI]

18885. SI_EX_met_D[luSI]_[luLI]
   D-Methionine [luSI] => D-Methionine [luLI]

18886. LI_EX_met_D[luLI]_[fe]
   D-Methionine [luLI] => D-Methionine [fe]

18887. GI_EX_metala[lu]_[d]
   L-methionyl-L-alanine [d] => L-methionyl-L-alanine [lu]

18888. SI_EX_metala[lu]_[luSI]
   L-methionyl-L-alanine [lu] => L-methionyl-L-alanine [luSI]

18889. SI_EX_metala[luSI]_[luLI]
   L-methionyl-L-alanine [luSI] => L-methionyl-L-alanine [luLI]

18890. LI_EX_metala[luLI]_[fe]
   L-methionyl-L-alanine [luLI] => L-methionyl-L-alanine [fe]

18891. GI_EX_metsox_R_L[lu]_[d]
   L-methionine-R-sulfoxide [d] => L-methionine-R-sulfoxide [lu]

18892. SI_EX_metsox_R_L[lu]_[luSI]
   L-methionine-R-sulfoxide [lu] => L-methionine-R-sulfoxide [luSI]

18893. SI_EX_metsox_R_L[luSI]_[luLI]
   L-methionine-R-sulfoxide [luSI] => L-methionine-R-sulfoxide [luLI]

18894. LI_EX_metsox_R_L[luLI]_[fe]
   L-methionine-R-sulfoxide [luLI] => L-methionine-R-sulfoxide [fe]

18895. GI_EX_metsox_S_L[lu]_[d]
   L-Methionine Sulfoxide [d] => L-Methionine Sulfoxide [lu]

18896. SI_EX_metsox_S_L[lu]_[luSI]
   L-Methionine Sulfoxide [lu] => L-Methionine Sulfoxide [luSI]

18897. SI_EX_metsox_S_L[luSI]_[luLI]
   L-Methionine Sulfoxide [luSI] => L-Methionine Sulfoxide [luLI]

18898. LI_EX_metsox_S_L[luLI]_[fe]
   L-Methionine Sulfoxide [luLI] => L-Methionine Sulfoxide [fe]

18899. GI_EX_mobd[lu]_[d]
   Molybdate [d] => Molybdate [lu]

18900. SI_EX_mobd[lu]_[luSI]
   Molybdate [lu] => Molybdate [luSI]

18901. SI_EX_mobd[luSI]_[luLI]
   Molybdate [luSI] => Molybdate [luLI]

18902. LI_EX_mobd[luLI]_[fe]
   Molybdate [luLI] => Molybdate [fe]

18903. GI_EX_mops[lu]_[d]
   3-(n-Morpholino)Propanesulfonic Acid [d] => 3-(n-Morpholino)Propanesulfonic Acid [lu]

18904. SI_EX_mops[lu]_[luSI]
   3-(n-Morpholino)Propanesulfonic Acid [lu] => 3-(n-Morpholino)Propanesulfonic Acid [luSI]

18905. SI_EX_mops[luSI]_[luLI]
   3-(n-Morpholino)Propanesulfonic Acid [luSI] => 3-(n-Morpholino)Propanesulfonic Acid [luLI]

18906. LI_EX_mops[luLI]_[fe]
   3-(n-Morpholino)Propanesulfonic Acid [luLI] => 3-(n-Morpholino)Propanesulfonic Acid [fe]

18907. GI_EX_mso3[lu]_[d]
   Methanesulfonate [d] => Methanesulfonate [lu]

18908. SI_EX_mso3[lu]_[luSI]
   Methanesulfonate [lu] => Methanesulfonate [luSI]

18909. SI_EX_mso3[luSI]_[luLI]
   Methanesulfonate [luSI] => Methanesulfonate [luLI]

18910. LI_EX_mso3[luLI]_[fe]
   Methanesulfonate [luLI] => Methanesulfonate [fe]

18911. Exchange of N-Acetyl-Beta-D-Glucosaminyl-1, 2-Alpha-D-Mannosyl-1, 3- (N-Acetyl-Beta-D-Glucosaminyl-1, 2-Alpha-D-Mannosyl-1, 6)- (N-Acetyl-Beta-D-Glucosaminyl-1, 4)-Beta-D-Mannosyl-1, 4-N-Acetyl-Beta-D-Glucosaminyl-R (GI) (GI_EX_n2[lu]_[d])
   Nitrogen [d] => Nitrogen [lu]

18912. Exchange of N-Acetyl-Beta-D-Glucosaminyl-1, 2-Alpha-D-Mannosyl-1, 3- (N-Acetyl-Beta-D-Glucosaminyl-1, 2-Alpha-D-Mannosyl-1, 6)- (N-Acetyl-Beta-D-Glucosaminyl-1, 4)-Beta-D-Mannosyl-1, 4-N-Acetyl-Beta-D-Glucosaminyl-R (SI) (SI_EX_n2[lu]_[luSI])
   Nitrogen [lu] => Nitrogen [luSI]

18913. Exchange of N-Acetyl-Beta-D-Glucosaminyl-1, 2-Alpha-D-Mannosyl-1, 3- (N-Acetyl-Beta-D-Glucosaminyl-1, 2-Alpha-D-Mannosyl-1, 6)- (N-Acetyl-Beta-D-Glucosaminyl-1, 4)-Beta-D-Mannosyl-1, 4-N-Acetyl-Beta-D-Glucosaminyl-R (SI) (SI_EX_n2[luSI]_[luLI])
   Nitrogen [luSI] => Nitrogen [luLI]

18914. Exchange of N-Acetyl-Beta-D-Glucosaminyl-1, 2-Alpha-D-Mannosyl-1, 3- (N-Acetyl-Beta-D-Glucosaminyl-1, 2-Alpha-D-Mannosyl-1, 6)- (N-Acetyl-Beta-D-Glucosaminyl-1, 4)-Beta-D-Mannosyl-1, 4-N-Acetyl-Beta-D-Glucosaminyl-R (LI) (LI_EX_n2[luLI]_[fe])
   Nitrogen [luLI] => Nitrogen [fe]

18915. GI_EX_n2o[lu]_[d]
   Nitrous oxide [d] => Nitrous oxide [lu]

18916. SI_EX_n2o[lu]_[luSI]
   Nitrous oxide [lu] => Nitrous oxide [luSI]

18917. SI_EX_n2o[luSI]_[luLI]
   Nitrous oxide [luSI] => Nitrous oxide [luLI]

18918. LI_EX_n2o[luLI]_[fe]
   Nitrous oxide [luLI] => Nitrous oxide [fe]

18919. GI_EX_ni2[lu]_[d]
   Nickel [d] => Nickel [lu]

18920. SI_EX_ni2[lu]_[luSI]
   Nickel [lu] => Nickel [luSI]

18921. SI_EX_ni2[luSI]_[luLI]
   Nickel [luSI] => Nickel [luLI]

18922. LI_EX_ni2[luLI]_[fe]
   Nickel [luLI] => Nickel [fe]

18923. GI_EX_no3[lu]_[d]
   Nitrate [d] => Nitrate [lu]

18924. SI_EX_no3[lu]_[luSI]
   Nitrate [lu] => Nitrate [luSI]

18925. SI_EX_no3[luSI]_[luLI]
   Nitrate [luSI] => Nitrate [luLI]

18926. LI_EX_no3[luLI]_[fe]
   Nitrate [luLI] => Nitrate [fe]

18927. GI_EX_pb[lu]_[d]
   Lead [d] => Lead [lu]

18928. SI_EX_pb[lu]_[luSI]
   Lead [lu] => Lead [luSI]

18929. SI_EX_pb[luSI]_[luLI]
   Lead [luSI] => Lead [luLI]

18930. LI_EX_pb[luLI]_[fe]
   Lead [luLI] => Lead [fe]

18931. GI_EX_pecticgal[lu]_[d]
   "Pectic galactan (potato), gal: arab-L: rmn: galur = 78: 9: 4: 9 (www.megazyme.com). Assumed to consist of 100 sugars per macromo... <Preview truncated at 128 characters>" [d] => "Pectic galactan (potato), gal: arab-L: rmn: galur = 78: 9: 4: 9 (www.megazyme.com). Assumed to consist of 100 sugars per macromo... <Preview truncated at 128 characters>" [lu]

18932. SI_EX_pecticgal[lu]_[luSI]
   "Pectic galactan (potato), gal: arab-L: rmn: galur = 78: 9: 4: 9 (www.megazyme.com). Assumed to consist of 100 sugars per macromo... <Preview truncated at 128 characters>" [lu] => "Pectic galactan (potato), gal: arab-L: rmn: galur = 78: 9: 4: 9 (www.megazyme.com). Assumed to consist of 100 sugars per macromo... <Preview truncated at 128 characters>" [luSI]

18933. SI_EX_pecticgal[luSI]_[luLI]
   "Pectic galactan (potato), gal: arab-L: rmn: galur = 78: 9: 4: 9 (www.megazyme.com). Assumed to consist of 100 sugars per macromo... <Preview truncated at 128 characters>" [luSI] => "Pectic galactan (potato), gal: arab-L: rmn: galur = 78: 9: 4: 9 (www.megazyme.com). Assumed to consist of 100 sugars per macromo... <Preview truncated at 128 characters>" [luLI]

18934. LI_EX_pecticgal[luLI]_[fe]
   "Pectic galactan (potato), gal: arab-L: rmn: galur = 78: 9: 4: 9 (www.megazyme.com). Assumed to consist of 100 sugars per macromo... <Preview truncated at 128 characters>" [luLI] => "Pectic galactan (potato), gal: arab-L: rmn: galur = 78: 9: 4: 9 (www.megazyme.com). Assumed to consist of 100 sugars per macromo... <Preview truncated at 128 characters>" [fe]

18935. GI_EX_ph2s[lu]_[d]
   Polysulfide [d] => Polysulfide [lu]

18936. SI_EX_ph2s[lu]_[luSI]
   Polysulfide [lu] => Polysulfide [luSI]

18937. SI_EX_ph2s[luSI]_[luLI]
   Polysulfide [luSI] => Polysulfide [luLI]

18938. LI_EX_ph2s[luLI]_[fe]
   Polysulfide [luLI] => Polysulfide [fe]

18939. GI_EX_phppa[lu]_[d]
   Desaminotyrosine [d] => Desaminotyrosine [lu]

18940. SI_EX_phppa[lu]_[luSI]
   Desaminotyrosine [lu] => Desaminotyrosine [luSI]

18941. SI_EX_phppa[luSI]_[luLI]
   Desaminotyrosine [luSI] => Desaminotyrosine [luLI]

18942. LI_EX_phppa[luLI]_[fe]
   Desaminotyrosine [luLI] => Desaminotyrosine [fe]

18943. GI_EX_pime[lu]_[d]
   Pimelic acid [d] => Pimelic acid [lu]

18944. SI_EX_pime[lu]_[luSI]
   Pimelic acid [lu] => Pimelic acid [luSI]

18945. SI_EX_pime[luSI]_[luLI]
   Pimelic acid [luSI] => Pimelic acid [luLI]

18946. LI_EX_pime[luLI]_[fe]
   Pimelic acid [luLI] => Pimelic acid [fe]

18947. GI_EX_pppn[lu]_[d]
   Phenylpropanoate [d] => Phenylpropanoate [lu]

18948. SI_EX_pppn[lu]_[luSI]
   Phenylpropanoate [lu] => Phenylpropanoate [luSI]

18949. SI_EX_pppn[luSI]_[luLI]
   Phenylpropanoate [luSI] => Phenylpropanoate [luLI]

18950. LI_EX_pppn[luLI]_[fe]
   Phenylpropanoate [luLI] => Phenylpropanoate [fe]

18951. GI_EX_pullulan1200[lu]_[d]
   "Pullulan (n=1200 repeat units, alpha-1,4 and alph-1,6 bounds)" [d] => "Pullulan (n=1200 repeat units, alpha-1,4 and alph-1,6 bounds)" [lu]

18952. SI_EX_pullulan1200[lu]_[luSI]
   "Pullulan (n=1200 repeat units, alpha-1,4 and alph-1,6 bounds)" [lu] => "Pullulan (n=1200 repeat units, alpha-1,4 and alph-1,6 bounds)" [luSI]

18953. SI_EX_pullulan1200[luSI]_[luLI]
   "Pullulan (n=1200 repeat units, alpha-1,4 and alph-1,6 bounds)" [luSI] => "Pullulan (n=1200 repeat units, alpha-1,4 and alph-1,6 bounds)" [luLI]

18954. LI_EX_pullulan1200[luLI]_[fe]
   "Pullulan (n=1200 repeat units, alpha-1,4 and alph-1,6 bounds)" [luLI] => "Pullulan (n=1200 repeat units, alpha-1,4 and alph-1,6 bounds)" [fe]

18955. GI_EX_raffin[lu]_[d]
   Raffinose [d] => Raffinose [lu]

18956. SI_EX_raffin[lu]_[luSI]
   Raffinose [lu] => Raffinose [luSI]

18957. SI_EX_raffin[luSI]_[luLI]
   Raffinose [luSI] => Raffinose [luLI]

18958. LI_EX_raffin[luLI]_[fe]
   Raffinose [luLI] => Raffinose [fe]

18959. GI_EX_rhamnogalurII[lu]_[d]
   "Wine rhamnogalacturonan II, MW ~ 5-10 kDa, 37% galur, 16% rmn, 3% fuc-L, 11% arab-L, 6% gal, 5% glcur, 4% 2omfuc, 3% 2omxyl, 6% ... <Preview truncated at 128 characters>" [d] => "Wine rhamnogalacturonan II, MW ~ 5-10 kDa, 37% galur, 16% rmn, 3% fuc-L, 11% arab-L, 6% gal, 5% glcur, 4% 2omfuc, 3% 2omxyl, 6% ... <Preview truncated at 128 characters>" [lu]

18960. SI_EX_rhamnogalurII[lu]_[luSI]
   "Wine rhamnogalacturonan II, MW ~ 5-10 kDa, 37% galur, 16% rmn, 3% fuc-L, 11% arab-L, 6% gal, 5% glcur, 4% 2omfuc, 3% 2omxyl, 6% ... <Preview truncated at 128 characters>" [lu] => "Wine rhamnogalacturonan II, MW ~ 5-10 kDa, 37% galur, 16% rmn, 3% fuc-L, 11% arab-L, 6% gal, 5% glcur, 4% 2omfuc, 3% 2omxyl, 6% ... <Preview truncated at 128 characters>" [luSI]

18961. SI_EX_rhamnogalurII[luSI]_[luLI]
   "Wine rhamnogalacturonan II, MW ~ 5-10 kDa, 37% galur, 16% rmn, 3% fuc-L, 11% arab-L, 6% gal, 5% glcur, 4% 2omfuc, 3% 2omxyl, 6% ... <Preview truncated at 128 characters>" [luSI] => "Wine rhamnogalacturonan II, MW ~ 5-10 kDa, 37% galur, 16% rmn, 3% fuc-L, 11% arab-L, 6% gal, 5% glcur, 4% 2omfuc, 3% 2omxyl, 6% ... <Preview truncated at 128 characters>" [luLI]

18962. LI_EX_rhamnogalurII[luLI]_[fe]
   "Wine rhamnogalacturonan II, MW ~ 5-10 kDa, 37% galur, 16% rmn, 3% fuc-L, 11% arab-L, 6% gal, 5% glcur, 4% 2omfuc, 3% 2omxyl, 6% ... <Preview truncated at 128 characters>" [luLI] => "Wine rhamnogalacturonan II, MW ~ 5-10 kDa, 37% galur, 16% rmn, 3% fuc-L, 11% arab-L, 6% gal, 5% glcur, 4% 2omfuc, 3% 2omxyl, 6% ... <Preview truncated at 128 characters>" [fe]

18963. GI_EX_rhamnogalurI[lu]_[d]
   "Potato rhamnogalacturonan I, MW assumed ~200000, 62 galur, 20 rmn, 12 gal, 3 arab-L, 1 xyl-D (www.megazyme.com, PMID: 16661590)" [d] => "Potato rhamnogalacturonan I, MW assumed ~200000, 62 galur, 20 rmn, 12 gal, 3 arab-L, 1 xyl-D (www.megazyme.com, PMID: 16661590)" [lu]

18964. SI_EX_rhamnogalurI[lu]_[luSI]
   "Potato rhamnogalacturonan I, MW assumed ~200000, 62 galur, 20 rmn, 12 gal, 3 arab-L, 1 xyl-D (www.megazyme.com, PMID: 16661590)" [lu] => "Potato rhamnogalacturonan I, MW assumed ~200000, 62 galur, 20 rmn, 12 gal, 3 arab-L, 1 xyl-D (www.megazyme.com, PMID: 16661590)" [luSI]

18965. SI_EX_rhamnogalurI[luSI]_[luLI]
   "Potato rhamnogalacturonan I, MW assumed ~200000, 62 galur, 20 rmn, 12 gal, 3 arab-L, 1 xyl-D (www.megazyme.com, PMID: 16661590)" [luSI] => "Potato rhamnogalacturonan I, MW assumed ~200000, 62 galur, 20 rmn, 12 gal, 3 arab-L, 1 xyl-D (www.megazyme.com, PMID: 16661590)" [luLI]

18966. LI_EX_rhamnogalurI[luLI]_[fe]
   "Potato rhamnogalacturonan I, MW assumed ~200000, 62 galur, 20 rmn, 12 gal, 3 arab-L, 1 xyl-D (www.megazyme.com, PMID: 16661590)" [luLI] => "Potato rhamnogalacturonan I, MW assumed ~200000, 62 galur, 20 rmn, 12 gal, 3 arab-L, 1 xyl-D (www.megazyme.com, PMID: 16661590)" [fe]

18967. GI_EX_rmn[lu]_[d]
   L-Rhamnose [d] => L-Rhamnose [lu]

18968. SI_EX_rmn[lu]_[luSI]
   L-Rhamnose [lu] => L-Rhamnose [luSI]

18969. SI_EX_rmn[luSI]_[luLI]
   L-Rhamnose [luSI] => L-Rhamnose [luLI]

18970. LI_EX_rmn[luLI]_[fe]
   L-Rhamnose [luLI] => L-Rhamnose [fe]

18971. GI_EX_sT_antigen[lu]_[d]
   Sialyl-T Antigen [d] => Sialyl-T Antigen [lu]

18972. SI_EX_sT_antigen[lu]_[luSI]
   Sialyl-T Antigen [lu] => Sialyl-T Antigen [luSI]

18973. SI_EX_sT_antigen[luSI]_[luLI]
   Sialyl-T Antigen [luSI] => Sialyl-T Antigen [luLI]

18974. LI_EX_sT_antigen[luLI]_[fe]
   Sialyl-T Antigen [luLI] => Sialyl-T Antigen [fe]

18975. GI_EX_salcn[lu]_[d]
   Salicin [d] => Salicin [lu]

18976. SI_EX_salcn[lu]_[luSI]
   Salicin [lu] => Salicin [luSI]

18977. SI_EX_salcn[luSI]_[luLI]
   Salicin [luSI] => Salicin [luLI]

18978. LI_EX_salcn[luLI]_[fe]
   Salicin [luLI] => Salicin [fe]

18979. GI_EX_selni[lu]_[d]
   Selenite [d] => Selenite [lu]

18980. SI_EX_selni[lu]_[luSI]
   Selenite [lu] => Selenite [luSI]

18981. SI_EX_selni[luSI]_[luLI]
   Selenite [luSI] => Selenite [luLI]

18982. LI_EX_selni[luLI]_[fe]
   Selenite [luLI] => Selenite [fe]

18983. GI_EX_ser_D[lu]_[d]
   D-Serine [d] => D-Serine [lu]

18984. SI_EX_ser_D[lu]_[luSI]
   D-Serine [lu] => D-Serine [luSI]

18985. SI_EX_ser_D[luSI]_[luLI]
   D-Serine [luSI] => D-Serine [luLI]

18986. LI_EX_ser_D[luLI]_[fe]
   D-Serine [luLI] => D-Serine [fe]

18987. GI_EX_stys[lu]_[d]
   Stachyose [d] => Stachyose [lu]

18988. SI_EX_stys[lu]_[luSI]
   Stachyose [lu] => Stachyose [luSI]

18989. SI_EX_stys[luSI]_[luLI]
   Stachyose [luSI] => Stachyose [luLI]

18990. LI_EX_stys[luLI]_[fe]
   Stachyose [luLI] => Stachyose [fe]

18991. GI_EX_sulfac[lu]_[d]
   Sulfoacetate [d] => Sulfoacetate [lu]

18992. SI_EX_sulfac[lu]_[luSI]
   Sulfoacetate [lu] => Sulfoacetate [luSI]

18993. SI_EX_sulfac[luSI]_[luLI]
   Sulfoacetate [luSI] => Sulfoacetate [luLI]

18994. LI_EX_sulfac[luLI]_[fe]
   Sulfoacetate [luLI] => Sulfoacetate [fe]

18995. Exchange of Tetracosahexaenoic Acid, N-3Exchange of Tetracosapentaenoic Acid, N-3Exchange of Tetracosapentaenoic Acid, N-6Exchange of Tetracosatetraenoic Acid N-6Exchange of C14:0-Ethanolamide, Tetradecanoyl Ethanolamide (GI) (GI_EX_tet[lu]_[d])
   Tetrathionate [d] => Tetrathionate [lu]

18996. Exchange of Tetracosahexaenoic Acid, N-3Exchange of Tetracosapentaenoic Acid, N-3Exchange of Tetracosapentaenoic Acid, N-6Exchange of Tetracosatetraenoic Acid N-6Exchange of C14:0-Ethanolamide, Tetradecanoyl Ethanolamide (SI) (SI_EX_tet[lu]_[luSI])
   Tetrathionate [lu] => Tetrathionate [luSI]

18997. Exchange of Tetracosahexaenoic Acid, N-3Exchange of Tetracosapentaenoic Acid, N-3Exchange of Tetracosapentaenoic Acid, N-6Exchange of Tetracosatetraenoic Acid N-6Exchange of C14:0-Ethanolamide, Tetradecanoyl Ethanolamide (SI) (SI_EX_tet[luSI]_[luLI])
   Tetrathionate [luSI] => Tetrathionate [luLI]

18998. Exchange of Tetracosahexaenoic Acid, N-3Exchange of Tetracosapentaenoic Acid, N-3Exchange of Tetracosapentaenoic Acid, N-6Exchange of Tetracosatetraenoic Acid N-6Exchange of C14:0-Ethanolamide, Tetradecanoyl Ethanolamide (LI) (LI_EX_tet[luLI]_[fe])
   Tetrathionate [luLI] => Tetrathionate [fe]

18999. GI_EX_tma[lu]_[d]
   Trimethylamine [d] => Trimethylamine [lu]

19000. SI_EX_tma[lu]_[luSI]
   Trimethylamine [lu] => Trimethylamine [luSI]

19001. SI_EX_tma[luSI]_[luLI]
   Trimethylamine [luSI] => Trimethylamine [luLI]

19002. LI_EX_tma[luLI]_[fe]
   Trimethylamine [luLI] => Trimethylamine [fe]

19003. GI_EX_tmao[lu]_[d]
   Trimethylamine N-oxide [d] => Trimethylamine N-oxide [lu]

19004. SI_EX_tmao[lu]_[luSI]
   Trimethylamine N-oxide [lu] => Trimethylamine N-oxide [luSI]

19005. SI_EX_tmao[luSI]_[luLI]
   Trimethylamine N-oxide [luSI] => Trimethylamine N-oxide [luLI]

19006. LI_EX_tmao[luLI]_[fe]
   Trimethylamine N-oxide [luLI] => Trimethylamine N-oxide [fe]

19007. GI_EX_xylan[lu]_[d]
   "Oat spelt xylan, MW 79200 (DOI: 10.1002/masy.200551405) = 528 xyl_D" [d] => "Oat spelt xylan, MW 79200 (DOI: 10.1002/masy.200551405) = 528 xyl_D" [lu]

19008. SI_EX_xylan[lu]_[luSI]
   "Oat spelt xylan, MW 79200 (DOI: 10.1002/masy.200551405) = 528 xyl_D" [lu] => "Oat spelt xylan, MW 79200 (DOI: 10.1002/masy.200551405) = 528 xyl_D" [luSI]

19009. SI_EX_xylan[luSI]_[luLI]
   "Oat spelt xylan, MW 79200 (DOI: 10.1002/masy.200551405) = 528 xyl_D" [luSI] => "Oat spelt xylan, MW 79200 (DOI: 10.1002/masy.200551405) = 528 xyl_D" [luLI]

19010. LI_EX_xylan[luLI]_[fe]
   "Oat spelt xylan, MW 79200 (DOI: 10.1002/masy.200551405) = 528 xyl_D" [luLI] => "Oat spelt xylan, MW 79200 (DOI: 10.1002/masy.200551405) = 528 xyl_D" [fe]

19011. GI_EX_xyluglc[lu]_[d]
   "Xyluglucan, PMID:16663672, Fry SC 1989. 600 glc_D, 360 xyl_D, 108 gal, 60 fuc_L, 6 arab_L" [d] => "Xyluglucan, PMID:16663672, Fry SC 1989. 600 glc_D, 360 xyl_D, 108 gal, 60 fuc_L, 6 arab_L" [lu]

19012. SI_EX_xyluglc[lu]_[luSI]
   "Xyluglucan, PMID:16663672, Fry SC 1989. 600 glc_D, 360 xyl_D, 108 gal, 60 fuc_L, 6 arab_L" [lu] => "Xyluglucan, PMID:16663672, Fry SC 1989. 600 glc_D, 360 xyl_D, 108 gal, 60 fuc_L, 6 arab_L" [luSI]

19013. SI_EX_xyluglc[luSI]_[luLI]
   "Xyluglucan, PMID:16663672, Fry SC 1989. 600 glc_D, 360 xyl_D, 108 gal, 60 fuc_L, 6 arab_L" [luSI] => "Xyluglucan, PMID:16663672, Fry SC 1989. 600 glc_D, 360 xyl_D, 108 gal, 60 fuc_L, 6 arab_L" [luLI]

19014. LI_EX_xyluglc[luLI]_[fe]
   "Xyluglucan, PMID:16663672, Fry SC 1989. 600 glc_D, 360 xyl_D, 108 gal, 60 fuc_L, 6 arab_L" [luLI] => "Xyluglucan, PMID:16663672, Fry SC 1989. 600 glc_D, 360 xyl_D, 108 gal, 60 fuc_L, 6 arab_L" [fe]

19015. GI_EX_oh1[lu]_[d]
   Hydroxide [d] => Hydroxide [lu]

19016. SI_EX_oh1[lu]_[luSI]
   Hydroxide [lu] => Hydroxide [luSI]

19017. Exchange of Lysophosphatidylcholine (GI) (GI_EX_lpchol_hs[lu]_[d])
   1-Acyl-Sn-Glycero-3-Phosphocholine [d] => 1-Acyl-Sn-Glycero-3-Phosphocholine [lu]

19018. Exchange of Lysophosphatidylcholine (SI) (SI_EX_lpchol_hs[lu]_[luSI])
   1-Acyl-Sn-Glycero-3-Phosphocholine [lu] => 1-Acyl-Sn-Glycero-3-Phosphocholine [luSI]

19019. Exchange of Lysophosphatidylcholine (SI) (SI_EX_lpchol_hs[luSI]_[luLI])
   1-Acyl-Sn-Glycero-3-Phosphocholine [luSI] => 1-Acyl-Sn-Glycero-3-Phosphocholine [luLI]

19020. Exchange of Lysophosphatidylcholine (LI) (LI_EX_lpchol_hs[luLI]_[fe])
   1-Acyl-Sn-Glycero-3-Phosphocholine [luLI] => 1-Acyl-Sn-Glycero-3-Phosphocholine [fe]

19021. Exchange of Monoacylglycerol 2 (Homo Sapiens) (GI) (GI_EX_mag_hs[lu]_[d])
   Monoacylglycerol 2 [d] => Monoacylglycerol 2 [lu]

19022. Exchange of Monoacylglycerol 2 (Homo Sapiens) (SI) (SI_EX_mag_hs[lu]_[luSI])
   Monoacylglycerol 2 [lu] => Monoacylglycerol 2 [luSI]

19023. Exchange of Monoacylglycerol 2 (Homo Sapiens) (SI) (SI_EX_mag_hs[luSI]_[luLI])
   Monoacylglycerol 2 [luSI] => Monoacylglycerol 2 [luLI]

19024. Exchange of Monoacylglycerol 2 (Homo Sapiens) (LI) (LI_EX_mag_hs[luLI]_[fe])
   Monoacylglycerol 2 [luLI] => Monoacylglycerol 2 [fe]

19025. GI_EX_Gall_12dhchol[lu]_[d]
   "12-Dehydrocholic acid; 12-Oxodeoxycholic acid; 12oxo-3alpha,7alpha-Dihydroxy-5beta-cholan-24-oic acid" [d] => "12-Dehydrocholic acid; 12-Oxodeoxycholic acid; 12oxo-3alpha,7alpha-Dihydroxy-5beta-cholan-24-oic acid" [lu]

19026. SI_EX_Gall_12dhchol[lu]_[luSI]
   "12-Dehydrocholic acid; 12-Oxodeoxycholic acid; 12oxo-3alpha,7alpha-Dihydroxy-5beta-cholan-24-oic acid" [lu] => "12-Dehydrocholic acid; 12-Oxodeoxycholic acid; 12oxo-3alpha,7alpha-Dihydroxy-5beta-cholan-24-oic acid" [luSI]

19027. GI_EX_Gall_7dhchol[lu]_[d]
   "7-Dehydrocholic acid; 7-Oxodeoxycholic acid; 7oxo-3alpha,12alpha-Dihydroxy-5beta-cholan-24-oic acid" [d] => "7-Dehydrocholic acid; 7-Oxodeoxycholic acid; 7oxo-3alpha,12alpha-Dihydroxy-5beta-cholan-24-oic acid" [lu]

19028. SI_EX_Gall_7dhchol[lu]_[luSI]
   "7-Dehydrocholic acid; 7-Oxodeoxycholic acid; 7oxo-3alpha,12alpha-Dihydroxy-5beta-cholan-24-oic acid" [lu] => "7-Dehydrocholic acid; 7-Oxodeoxycholic acid; 7oxo-3alpha,12alpha-Dihydroxy-5beta-cholan-24-oic acid" [luSI]

19029. GI_EX_Gall_7dhcdchol[lu]_[d]
   7-Dehydrochenodeoxycholic acid; 7oxo-3alpha-hydroxy-5beta-cholan-24-oic acid [d] => 7-Dehydrochenodeoxycholic acid; 7oxo-3alpha-hydroxy-5beta-cholan-24-oic acid [lu]

19030. SI_EX_Gall_7dhcdchol[lu]_[luSI]
   7-Dehydrochenodeoxycholic acid; 7oxo-3alpha-hydroxy-5beta-cholan-24-oic acid [lu] => 7-Dehydrochenodeoxycholic acid; 7oxo-3alpha-hydroxy-5beta-cholan-24-oic acid [luSI]

19031. GI_EX_Gall_uchol[lu]_[d]
   "Ursocholic acid; 3alpha,7beta,12alpha-Trihydroxy-5beta-cholan-24-oic acid; 3alpha,7beta,12alpha-Trihydroxy-5beta-cholanic acid; 7beta-Hydroxyisocholic acid; 7-Epicholic acid" [d] => "Ursocholic acid; 3alpha,7beta,12alpha-Trihydroxy-5beta-cholan-24-oic acid; 3alpha,7beta,12alpha-Trihydroxy-5beta-cholanic acid; 7beta-Hydroxyisocholic acid; 7-Epicholic acid" [lu]

19032. SI_EX_Gall_uchol[lu]_[luSI]
   "Ursocholic acid; 3alpha,7beta,12alpha-Trihydroxy-5beta-cholan-24-oic acid; 3alpha,7beta,12alpha-Trihydroxy-5beta-cholanic acid; 7beta-Hydroxyisocholic acid; 7-Epicholic acid" [lu] => "Ursocholic acid; 3alpha,7beta,12alpha-Trihydroxy-5beta-cholan-24-oic acid; 3alpha,7beta,12alpha-Trihydroxy-5beta-cholanic acid; 7beta-Hydroxyisocholic acid; 7-Epicholic acid" [luSI]

19033. GI_EX_Gall_3dhchol[lu]_[d]
   "3-Dehydrocholic acid; 3oxo-7alpha,12alpha-Dihydroxy-5beta-cholan-24-oic acid" [d] => "3-Dehydrocholic acid; 3oxo-7alpha,12alpha-Dihydroxy-5beta-cholan-24-oic acid" [lu]

19034. SI_EX_Gall_3dhchol[lu]_[luSI]
   "3-Dehydrocholic acid; 3oxo-7alpha,12alpha-Dihydroxy-5beta-cholan-24-oic acid" [lu] => "3-Dehydrocholic acid; 3oxo-7alpha,12alpha-Dihydroxy-5beta-cholan-24-oic acid" [luSI]

19035. GI_EX_Gall_3dhcdchol[lu]_[d]
   3-Dehydrochenodeoxychollyc acid; 7oxo-3alpha-hydroxy-5beta-cholan-24-oic acid [d] => 3-Dehydrochenodeoxychollyc acid; 7oxo-3alpha-hydroxy-5beta-cholan-24-oic acid [lu]

19036. SI_EX_Gall_3dhcdchol[lu]_[luSI]
   3-Dehydrochenodeoxychollyc acid; 7oxo-3alpha-hydroxy-5beta-cholan-24-oic acid [lu] => 3-Dehydrochenodeoxychollyc acid; 7oxo-3alpha-hydroxy-5beta-cholan-24-oic acid [luSI]

19037. GI_EX_Gall_isochol[lu]_[d]
   "Isochenodeoxycholic acid; 3beta,7alpha,12alpha-Trihydroxy-5beta-cholanic acid" [d] => "Isochenodeoxycholic acid; 3beta,7alpha,12alpha-Trihydroxy-5beta-cholanic acid" [lu]

19038. SI_EX_Gall_isochol[lu]_[luSI]
   "Isochenodeoxycholic acid; 3beta,7alpha,12alpha-Trihydroxy-5beta-cholanic acid" [lu] => "Isochenodeoxycholic acid; 3beta,7alpha,12alpha-Trihydroxy-5beta-cholanic acid" [luSI]

19039. GI_EX_Gall_icdchol[lu]_[d]
   "Isochenodeoxycholic acid; 3beta,7alpha-Dihydroxy-5beta-cholanic acid" [d] => "Isochenodeoxycholic acid; 3beta,7alpha-Dihydroxy-5beta-cholanic acid" [lu]

19040. SI_EX_Gall_icdchol[lu]_[luSI]
   "Isochenodeoxycholic acid; 3beta,7alpha-Dihydroxy-5beta-cholanic acid" [lu] => "Isochenodeoxycholic acid; 3beta,7alpha-Dihydroxy-5beta-cholanic acid" [luSI]

19041. GI_EX_Gall_coprost[lu]_[d]
   Coprostanol [d] => Coprostanol [lu]

19042. SI_EX_Gall_coprost[lu]_[luSI]
   Coprostanol [lu] => Coprostanol [luSI]

19043. GI_EX_Gall_cdca24g[lu]_[d]
   "Chenodeoxycholic acid-24glucuronide, CDCA-24G" [d] => "Chenodeoxycholic acid-24glucuronide, CDCA-24G" [lu]

19044. SI_EX_Gall_cdca24g[lu]_[luSI]
   "Chenodeoxycholic acid-24glucuronide, CDCA-24G" [lu] => "Chenodeoxycholic acid-24glucuronide, CDCA-24G" [luSI]

19045. GI_EX_Gall_cdca3g[lu]_[d]
   "Chenodeoxycholic acid-3glucuronide, CDCA-3G" [d] => "Chenodeoxycholic acid-3glucuronide, CDCA-3G" [lu]

19046. SI_EX_Gall_cdca3g[lu]_[luSI]
   "Chenodeoxycholic acid-3glucuronide, CDCA-3G" [lu] => "Chenodeoxycholic acid-3glucuronide, CDCA-3G" [luSI]

19047. GI_EX_Gall_lca24g[lu]_[d]
   "Lithocholic acid-24glucuronide, CDCA-24G" [d] => "Lithocholic acid-24glucuronide, CDCA-24G" [lu]

19048. SI_EX_Gall_lca24g[lu]_[luSI]
   "Lithocholic acid-24glucuronide, CDCA-24G" [lu] => "Lithocholic acid-24glucuronide, CDCA-24G" [luSI]

19049. GI_EX_Gall_lca3g[lu]_[d]
   "Lithocholic acid-3glucuronide, CDCA-3G" [d] => "Lithocholic acid-3glucuronide, CDCA-3G" [lu]

19050. SI_EX_Gall_lca3g[lu]_[luSI]
   "Lithocholic acid-3glucuronide, CDCA-3G" [lu] => "Lithocholic acid-3glucuronide, CDCA-3G" [luSI]

19051. GI_EX_Gall_hdca6g[lu]_[d]
   "Hyodeoxycholic acid-6glucuronide, HDCA-6G" [d] => "Hyodeoxycholic acid-6glucuronide, HDCA-6G" [lu]

19052. SI_EX_Gall_hdca6g[lu]_[luSI]
   "Hyodeoxycholic acid-6glucuronide, HDCA-6G" [lu] => "Hyodeoxycholic acid-6glucuronide, HDCA-6G" [luSI]

19053. GI_EX_Gall_hdca24g[lu]_[d]
   "Hyodeoxycholic acid-24glucuronide, HDCA-24G" [d] => "Hyodeoxycholic acid-24glucuronide, HDCA-24G" [lu]

19054. SI_EX_Gall_hdca24g[lu]_[luSI]
   "Hyodeoxycholic acid-24glucuronide, HDCA-24G" [lu] => "Hyodeoxycholic acid-24glucuronide, HDCA-24G" [luSI]

19055. GI_EX_Gall_dca3g[lu]_[d]
   Deoxycholic acid 3-glucuronide [d] => Deoxycholic acid 3-glucuronide [lu]

19056. SI_EX_Gall_dca3g[lu]_[luSI]
   Deoxycholic acid 3-glucuronide [lu] => Deoxycholic acid 3-glucuronide [luSI]

19057. GI_EX_Gall_dca24g[lu]_[d]
   "Deoxycholic acid-24glucuronide, CDA-24G" [d] => "Deoxycholic acid-24glucuronide, CDA-24G" [lu]

19058. SI_EX_Gall_dca24g[lu]_[luSI]
   "Deoxycholic acid-24glucuronide, CDA-24G" [lu] => "Deoxycholic acid-24glucuronide, CDA-24G" [luSI]

19059. GI_EX_Gall_hca6g[lu]_[d]
   "Hyocholic acid-6glucuronide, HCA-6G" [d] => "Hyocholic acid-6glucuronide, HCA-6G" [lu]

19060. SI_EX_Gall_hca6g[lu]_[luSI]
   "Hyocholic acid-6glucuronide, HCA-6G" [lu] => "Hyocholic acid-6glucuronide, HCA-6G" [luSI]

19061. GI_EX_Gall_hca24g[lu]_[d]
   "Hyocholic acid-24glucuronide, HCA-24G" [d] => "Hyocholic acid-24glucuronide, HCA-24G" [lu]